A KEGG organism pathway
Organism: Brevibacillus parabrevis (Prokaryotes > Bacteria > Bacilli > Brevibacillus) (part 2 of 3)
Projected from a reference pathway through KEGG orthologs, so not all of it need apply to this organism.

Reaction sequence 15
5) Indoleglycerol phosphate <=> L-Tryptophan. L-Serine + Indoleglycerol phosphate <=> L-Tryptophan + D-Glyceraldehyde 3-phosphate + H2O (R02722, EC 4.2.1.20). Catalysed by tryptophan synthase alpha chain: trpA (PSE45_12285); tryptophan synthase beta chain: trpB (PSE45_12280), trpB (PSE45_18740).

Reaction sequence 16 (genes listed for only part of it)
1) Ammonia <=> L-Glutamine. ATP + L-Glutamate + Ammonia <=> ADP + Orthophosphate + L-Glutamine (R00253, EC 6.3.1.2). Catalysed by glutamine synthetase: glnA (PSE45_15810), glnA (PSE45_23475).
2) L-Glutamine <=> Carbamoyl phosphate. 2 ATP + L-Glutamine + HCO3- + H2O <=> 2 ADP + Orthophosphate + L-Glutamate + Carbamoyl phosphate (R00575, EC 6.3.5.5). Catalysed by carbamoyl-phosphate synthase large subunit: carB (PSE45_17405), PSE45_19860, carB (PSE45_25395); carbamoyl-phosphate synthase small subunit: PSE45_17410, PSE45_25400.
3) Carbamoyl phosphate <=> L-Citrulline. Carbamoyl phosphate + L-Ornithine <=> Orthophosphate + L-Citrulline (R01398, EC 2.1.3.3). Catalysed by ornithine carbamoyltransferase: argF (PSE45_25390).
4) L-Citrulline <=> N-(L-Arginino)succinate. ATP + L-Citrulline + L-Aspartate <=> AMP + Diphosphate + N-(L-Arginino)succinate (R01954, EC 6.3.4.5). Catalysed by argininosuccinate synthase: PSE45_25380.
5) N-(L-Arginino)succinate <=> L-Arginine. N-(L-Arginino)succinate <=> Fumarate + L-Arginine (R01086, EC 4.3.2.1). Catalysed by argininosuccinate lyase: argH (PSE45_21205), argH (PSE45_24775), argH (PSE45_25375).
6) L-Arginine <=> CO2 + Ammonia. Reaction R13308. No gene is listed for this step.

Reaction sequence 17
1) Chorismate <=> Prephenate (R01715, EC 5.4.99.5). Catalysed by chorismate mutase: aroH (PSE45_12255); chorismate mutase: PSE45_09265; 3-deoxy-7-phosphoheptulonate synthase / chorismate mutase: PSE45_19545.
2) Prephenate <=> Phenylpyruvate. Prephenate <=> Phenylpyruvate + H2O + CO2 (R01373, EC 4.2.1.51, 4.2.1.91). Catalysed by cyclohexadienyl dehydratase: PSE45_26740; prephenate dehydratase: pheA (PSE45_09285).
3) Phenylpyruvate <=> L-Phenylalanine. L-Phenylalanine + 2-Oxoglutarate <=> Phenylpyruvate + L-Glutamate (R00694, EC 2.6.1.9). Catalysed by histidinol-phosphate aminotransferase: hisC.

Further reactions
- 3-Oxo-OPC8-CoA <=> OPC6-CoA. OPC6-CoA + Acetyl-CoA <=> CoA + 3-Oxo-OPC8-CoA (R07891, EC 2.3.1.16). Catalysed by acetyl-CoA acyltransferase: PSE45_23350.
- 3-Oxo-OPC6-CoA <=> OPC4-CoA. OPC4-CoA + Acetyl-CoA <=> CoA + 3-Oxo-OPC6-CoA (R07895, EC 2.3.1.16). Catalysed by acetyl-CoA acyltransferase: PSE45_23350.
- 3-Oxo-OPC4-CoA <=> (+)-7-Isojasmonic acid CoA. (+)-7-Isojasmonic acid CoA + Acetyl-CoA <=> CoA + 3-Oxo-OPC4-CoA (R07899, EC 2.3.1.16). Catalysed by acetyl-CoA acyltransferase: PSE45_23350.
- Acetyl-CoA <=> Acetoacetyl-CoA. 2 Acetyl-CoA <=> CoA + Acetoacetyl-CoA (R00238, EC 2.3.1.16, 2.3.1.9). Catalysed by acetyl-CoA C-acetyltransferase: PSE45_08350, PSE45_10830, PSE45_23885, PSE45_25950, PSE45_26155; acetyl-CoA acyltransferase: PSE45_23350.
- trans-Anhydromevalonate 5-phosphate <=> Isopentenyl phosphate. trans-Anhydromevalonate 5-phosphate <=> Isopentenyl phosphate + CO2 (R12895, EC 4.1.1.126). Catalysed by flavin prenyltransferase: PSE45_12215.
- (1R,6R)-6-Hydroxy-2-succinylcyclohexa-2,4-diene-1-carboxylate <=> 2-Succinylbenzoate. 2-Succinylbenzoate + H2O <=> (1R,6R)-6-Hydroxy-2-succinylcyclohexa-2,4-diene-1-carboxylate (R04031, EC 4.2.1.113). Catalysed by o-succinylbenzoate synthase: menC (PSE45_02195), menC (PSE45_19360).
- 2-Phosphoglycolate <=> Glycolate. 2-Phosphoglycolate + H2O <=> Glycolate + Orthophosphate (R01334, EC 3.1.3.18). Catalysed by phosphoglycolate phosphatase: PSE45_22935.
- Glycolate + Oxygen <=> Glyoxylate + Hydrogen peroxide (R00475, EC 1.1.3.15). Catalysed by glycolate dehydrogenase FAD-linked subunit: PSE45_07630; glycolate dehydrogenase iron-sulfur subunit: PSE45_07635.
- Hydrogen peroxide <=> Oxygen. 2 Hydrogen peroxide <=> Oxygen + 2 H2O (R00009, EC 1.11.1.6). Catalysed by catalase: PSE45_14215, PSE45_14350.
- Glyoxylate + L-Glutamate <=> 2-Oxoglutarate + Glycine. Glycine + 2-Oxoglutarate <=> Glyoxylate + L-Glutamate (R00372, EC 2.6.1.-). Catalysed by 2-aminoadipate transaminase: PSE45_19630.
- Glycine <=> L-Serine. 5,10-Methylenetetrahydrofolate + Glycine + H2O <=> Tetrahydrofolate + L-Serine (R00945, EC 2.1.2.1). Catalysed by glycine hydroxymethyltransferase: PSE45_07370, PSE45_26000.
- Hydroxypyruvate <=> D-Glycerate. D-Glycerate + NAD+ <=> Hydroxypyruvate + NADH + H+ (R01388, EC 1.1.1.26). Catalysed by glyoxylate reductase: PSE45_22800.
- Glycine <=> Ammonia. Glycine + Tetrahydrofolate + NAD+ <=> 5,10-Methylenetetrahydrofolate + Ammonia + CO2 + NADH + H+ (R01221, EC 1.4.1.27). Catalysed by glycine cleavage system P protein (glycine dehydrogenase) subunit 1: gcvPA (PSE45_07395), gcvPA (PSE45_11380), gcvPA (PSE45_27365); glycine cleavage system P protein (glycine dehydrogenase) subunit 2: gcvPB (PSE45_07400), gcvPB (PSE45_11385), gcvPB (PSE45_27370); dihydrolipoyl dehydrogenase: lpdA (PSE45_07365), lpdA (PSE45_11710), lpdA (PSE45_14865), lpdA (PSE45_15610), lpdA (PSE45_27530); glycine cleavage system T protein (aminomethyltransferase): gcvT (PSE45_07385), gcvT (PSE45_11375); glycine cleavage system H protein: gcvH (PSE45_07390), gcvH (PSE45_23185).
- Demethylmenaquinol <=> Menaquinol. Demethylmenaquinol + S-Adenosyl-L-methionine <=> Menaquinol + S-Adenosyl-L-homocysteine (R09736, EC 2.1.1.163). Catalysed by demethylmenaquinone methyltransferase / 2-methoxy-6-polyprenyl-1,4-benzoquinol methylase: PSE45_12205.
- 4-Hydroxybenzoate + all-trans-Polyprenyl diphosphate <=> 4-Hydroxy-3-polyprenylbenzoate. all-trans-Polyprenyl diphosphate + 4-Hydroxybenzoate <=> 4-Hydroxy-3-polyprenylbenzoate + Diphosphate (R05000, EC 2.5.1.39). Catalysed by 4-hydroxybenzoate polyprenyltransferase: ubiA (PSE45_12210).
- 4-Hydroxy-3-polyprenylbenzoate <=> 2-Polyprenylphenol. 2-Polyprenylphenol + CO2 <=> 4-Hydroxy-3-polyprenylbenzoate (R04985, EC 4.1.1.98). Catalysed by flavin prenyltransferase: PSE45_12215.
- 2-Methoxy-6-all-trans-polyprenyl-1,4-benzoquinol <=> 5-Methoxy-2-methyl-3-(all-trans-polyprenyl)benzene-1,4-diol. S-Adenosyl-L-methionine + 2-Methoxy-6-all-trans-polyprenyl-1,4-benzoquinol <=> S-Adenosyl-L-homocysteine + 5-Methoxy-2-methyl-3-(all-trans-polyprenyl)benzene-1,4-diol (R09737, EC 2.1.1.201). Catalysed by demethylmenaquinone methyltransferase / 2-methoxy-6-polyprenyl-1,4-benzoquinol methylase: PSE45_12205.
- D-Fructose 6-phosphate <=> D-Mannose 6-phosphate. D-Mannose 6-phosphate <=> D-Fructose 6-phosphate (R00772, EC 5.3.1.8). Catalysed by glucose/mannose-6-phosphate isomerase: PSE45_27650; mannose-1-phosphate guanylyltransferase / mannose-6-phosphate isomerase: PSE45_08650.
- D-Mannose 6-phosphate <=> D-Mannose 1-phosphate (R01818, EC 5.4.2.8). Catalysed by mannose-1-phosphate guanylyltransferase / phosphomannomutase: PSE45_17470.
- D-Mannose 1-phosphate <=> GDP-mannose. GTP + D-Mannose 1-phosphate <=> Diphosphate + GDP-mannose (R00885, EC 2.7.7.13). Catalysed by mannose-1-phosphate guanylyltransferase / mannose-6-phosphate isomerase: PSE45_08650; mannose-1-phosphate guanylyltransferase / phosphomannomutase: PSE45_17470.
- Anthraniloyl-CoA <=> 2-Methylquinolin-4-ol. Anthraniloyl-CoA + 2 Malonyl-CoA <=> 2-Methylquinolin-4-ol + 3 CO2 + 3 CoA (R12049, EC 2.3.1.-). Catalysed by acyl carrier protein: PSE45_14640, acpP (PSE45_16655).
- Indoleglycerol phosphate <=> Indole. Indoleglycerol phosphate <=> Indole + D-Glyceraldehyde 3-phosphate (R02340, EC 4.2.1.20). Catalysed by tryptophan synthase alpha chain: trpA; tryptophan synthase beta chain: trpB.
- L-Methionine <=> S-Adenosyl-L-methionine. Orthophosphate + Diphosphate + S-Adenosyl-L-methionine <=> ATP + L-Methionine + H2O (R00177, EC 2.5.1.6). Catalysed by S-adenosylmethionine synthetase: metK (PSE45_25640).
- Amylose <=> Starch (R02110, EC 2.4.1.18). Catalysed by 1,4-alpha-glucan branching enzyme: PSE45_17475.
- D-Glucose 1-phosphate <=> dTDP-glucose. dTTP + D-Glucose 1-phosphate <=> Diphosphate + dTDP-glucose (R02328, EC 2.7.7.24). Catalysed by glucose-1-phosphate thymidylyltransferase: PSE45_12490.
- Fe-coproporphyrin III <=> Heme. Fe-coproporphyrin III + 2 Hydrogen peroxide <=> Heme + 2 CO2 + 4 H2O (R11522, EC 1.3.98.5). Catalysed by hydrogen peroxide-dependent heme synthase: PSE45_21295.
- L-Arogenate <=> L-Phenylalanine. L-Arogenate <=> L-Phenylalanine + H2O + CO2 (R00691, EC 4.2.1.51, 4.2.1.91). Catalysed by cyclohexadienyl dehydratase: PSE45_26740; prephenate dehydratase: pheA.
- trans,trans-Farnesyl diphosphate <=> di-trans,poly-cis-Undecaprenyl diphosphate. trans,trans-Farnesyl diphosphate + 8 Isopentenyl diphosphate <=> di-trans,poly-cis-Undecaprenyl diphosphate + 8 Diphosphate (R06447, EC 2.5.1.31). Catalysed by undecaprenyl diphosphate synthase: PSE45_16255.
- trans,trans-Farnesyl diphosphate <=> all-trans-Heptaprenyl diphosphate. trans,trans-Farnesyl diphosphate + 4 Isopentenyl diphosphate <=> all-trans-Heptaprenyl diphosphate + 4 Diphosphate (R09247, EC 2.5.1.30). Catalysed by heptaprenyl diphosphate synthase component 1: PSE45_12200; heptaprenyl diphosphate synthase component 2: PSE45_12225.
- Acyl-carrier protein + Malonyl-CoA <=> Malonyl-[acyl-carrier protein]. Malonyl-CoA + Acyl-carrier protein <=> CoA + Malonyl-[acyl-carrier protein] (R01626, EC 2.3.1.39). Catalysed by [acyl-carrier-protein] S-malonyltransferase: fabD (PSE45_14605), fabD (PSE45_16665).
- Acetyl-CoA <=> Malonyl-CoA. ATP + Acetyl-CoA + HCO3- <=> ADP + Orthophosphate + Malonyl-CoA (R00742, EC 6.4.1.2). Catalysed by acetyl-CoA carboxylase, biotin carboxylase subunit: accC (PSE45_11535), accC (PSE45_13380), PSE45_17805; acetyl-CoA carboxylase carboxyl transferase subunit alpha: accA (PSE45_06760); acetyl-CoA carboxylase carboxyl transferase subunit beta: accD (PSE45_06755); acetyl-CoA carboxylase biotin carboxyl carrier protein: accB (PSE45_11530), accB (PSE45_13350), PSE45_13375, PSE45_17800.
- Acetaldehyde <=> Acetate. Acetaldehyde + NAD+ + H2O <=> Acetate + NADH + H+ (R00710, EC 1.2.1.3). Catalysed by aldehyde dehydrogenase (NAD+): PSE45_14960.
- Acetate <=> Acetyl-CoA. ATP + Acetate + CoA <=> AMP + Diphosphate + Acetyl-CoA (R00235, EC 6.2.1.1). Catalysed by acetyl-CoA synthetase: acsA (PSE45_10425), PSE45_13015.
- Propanoyl-CoA + Acetyl-CoA <=> 2-Methylacetoacetyl-CoA. Propanoyl-CoA + Acetyl-CoA <=> CoA + 2-Methylacetoacetyl-CoA (R00927, EC 2.3.1.16). Catalysed by acetyl-CoA acyltransferase: PSE45_23350.
- Acetaldehyde <=> Acetate. Acetaldehyde + NADP+ + H2O <=> Acetate + NADPH + H+ (R00711, EC 1.2.1.-). Catalysed by aldehyde dehydrogenase: PSE45_26800.
- Malonyl-CoA <=> Dodecanoyl-[acyl-carrier protein]. Malonyl-CoA + Acetyl-CoA <=> Dodecanoyl-[acyl-carrier protein] (R11671). Catalysed by 3-oxoacyl-[acyl-carrier protein] reductase: PSE45_01820, PSE45_11230, PSE45_12530, PSE45_16055, fabG (PSE45_16660), PSE45_26765; enoyl-[acyl-carrier protein] reductase I: fabI (PSE45_18715); [acyl-carrier-protein] S-malonyltransferase: fabD.
- Oxaloacetate <=> Phosphoenolpyruvate. ATP + Oxaloacetate <=> ADP + Phosphoenolpyruvate + CO2 (R00341, EC 4.1.1.49). Catalysed by phosphoenolpyruvate carboxykinase (ATP): pckA (PSE45_23155).
- sn-Glycerol 1-phosphate <=> Heptaprenylglyceryl phosphate. sn-Glycerol 1-phosphate + all-trans-Heptaprenyl diphosphate <=> Heptaprenylglyceryl phosphate + Diphosphate (R12699, EC 2.5.1.-). Catalysed by heptaprenylglyceryl phosphate synthase: PSE45_03640.
- Heptaprenylglycerol <=> Diacetylheptaprenylglycerol. Heptaprenylglycerol + 2 Acetyl-CoA <=> Diacetylheptaprenylglycerol + 2 CoA (R12701, EC 2.3.1.-). Catalysed by heptaprenylglycerol acetyltransferase: PSE45_25285.
- Pyruvate <=> Phosphoenolpyruvate. ATP + Pyruvate <=> ADP + Phosphoenolpyruvate (R00200, EC 2.7.1.40). Catalysed by pyruvate kinase: pyk (PSE45_06770).
- Pyruvate <=> Acetyl-CoA. Pyruvate + CoA + NAD+ <=> Acetyl-CoA + CO2 + NADH + H+ (R00209, EC 1.2.1.104). Catalysed by pyruvate dehydrogenase E1 component subunit alpha: pdhA (PSE45_15625); pyruvate dehydrogenase E1 component subunit beta: PSE45_15620; dihydrolipoyl dehydrogenase: lpdA; pyruvate dehydrogenase E2 component (dihydrolipoyllysine-residue acetyltransferase): PSE45_14870, PSE45_15615, PSE45_27535.
- Pyruvate <=> Acetyl-CoA. 2 Reduced ferredoxin + Acetyl-CoA + CO2 + 2 H+ <=> 2 Oxidized ferredoxin + Pyruvate + CoA (R01196, EC 1.2.7.11). Catalysed by 2-oxoglutarate/2-oxoacid ferredoxin oxidoreductase subunit alpha: PSE45_15985; 2-oxoglutarate/2-oxoacid ferredoxin oxidoreductase subunit beta: PSE45_15980.
- 4-Coumarate <=> 4-Hydroxystyrene. 4-Coumarate <=> 4-Hydroxystyrene + CO2 (R02952, EC 4.1.1.102). Catalysed by flavin prenyltransferase: PSE45_12215.
- L-Tyrosine <=> 3-(4-Hydroxyphenyl)pyruvate. L-Tyrosine + H2O + Oxygen <=> 3-(4-Hydroxyphenyl)pyruvate + Ammonia + Hydrogen peroxide (R00729, EC 1.4.3.2). Catalysed by L-amino-acid oxidase: PSE45_18425.
- L-Tyrosine <=> 3-(4-Hydroxyphenyl)pyruvate. L-Tyrosine + 2-Oxoglutarate <=> 3-(4-Hydroxyphenyl)pyruvate + L-Glutamate (R00734, EC 2.6.1.9). Catalysed by histidinol-phosphate aminotransferase: hisC.
- Dimethylallyl diphosphate <=> tRNA containing 6-isopentenyladenosine. Dimethylallyl diphosphate + tRNA adenine <=> Diphosphate + tRNA containing 6-isopentenyladenosine (R01122, EC 2.5.1.75). Catalysed by tRNA dimethylallyltransferase: miaA (PSE45_15890).
- Dimethylallyl diphosphate <=> 1-Hydroxy-2-methyl-2-butenyl 4-diphosphate. Dimethylallyl diphosphate + 2 Oxidized ferredoxin + H2O <=> 1-Hydroxy-2-methyl-2-butenyl 4-diphosphate + 2 Reduced ferredoxin + 2 H+ (R08210, EC 1.17.7.4). Catalysed by 4-hydroxy-3-methylbut-2-en-1-yl diphosphate reductase: PSE45_23465.
- Chorismate <=> 3-[(1-Carboxyvinyl)oxy]benzoate. Chorismate <=> 3-[(1-Carboxyvinyl)oxy]benzoate + H2O (R10666, EC 4.2.1.151). Catalysed by chorismate dehydratase: PSE45_12220.
- 3-[(1-Carboxyvinyl)oxy]benzoate <=> 6-Amino-6-deoxyfutalosine. S-Adenosyl-L-methionine + 3-[(1-Carboxyvinyl)oxy]benzoate + H2O <=> 6-Amino-6-deoxyfutalosine + L-Methionine + HCO3- (R10667, EC 2.5.1.120). Catalysed by aminodeoxyfutalosine synthase: mqnE (PSE45_22695).
- Dehypoxanthine futalosine <=> Cyclic dehypoxanthine futalosine. Dehypoxanthine futalosine + S-Adenosyl-L-methionine <=> Cyclic dehypoxanthine futalosine + 5'-Deoxyadenosine + L-Methionine (R08588, EC 1.21.98.1). Catalysed by cyclic dehypoxanthinyl futalosine synthase: mqnC (PSE45_08000).
- Cyclic dehypoxanthine futalosine <=> 1,4-Dihydroxy-6-naphthoate. Cyclic dehypoxanthine futalosine <=> 1,4-Dihydroxy-6-naphthoate + Glycerone (R08589, EC 4.1.99.29). Catalysed by 5,8-dihydroxy-2-naphthoate synthase: PSE45_04845.
- Menaquinone <=> Menaquinol. Menaquinone + H+ + NADH <=> Menaquinol + NAD+ (R02964, EC 1.6.5.2). Catalysed by NAD(P)H dehydrogenase (quinone): PSE45_10390.
- Futalosine <=> Dehypoxanthine futalosine. Futalosine + H2O <=> Dehypoxanthine futalosine + Hypoxanthine (R08587, EC 3.2.2.26). Catalysed by futalosine hydrolase: PSE45_04840.
- Phylloquinol <=> Phylloquinone. Phylloquinone + NADH + H+ <=> Phylloquinol + NAD+ (R03816, EC 1.6.5.2). Catalysed by NAD(P)H dehydrogenase (quinone): PSE45_10390.
- L-Valine <=> 3-Methyl-2-oxobutanoic acid. L-Valine + H2O + NAD+ <=> 3-Methyl-2-oxobutanoic acid + Ammonia + NADH + H+ (R01434, EC 1.4.1.9). Catalysed by leucine dehydrogenase: PSE45_11705.
- L-Isoleucine <=> (S)-3-Methyl-2-oxopentanoic acid. L-Isoleucine + NAD+ + H2O <=> (S)-3-Methyl-2-oxopentanoic acid + Ammonia + NADH + H+ (R02196, EC 1.4.1.9). Catalysed by leucine dehydrogenase: PSE45_11705.
- 2-Oxoglutarate <=> Succinyl-CoA. 2 Reduced ferredoxin + Succinyl-CoA + CO2 + 2 H+ <=> 2 Oxidized ferredoxin + 2-Oxoglutarate + CoA (R01197, EC 1.2.7.11, 1.2.7.3). Catalysed by 2-oxoglutarate/2-oxoacid ferredoxin oxidoreductase subunit alpha: PSE45_15985; 2-oxoglutarate/2-oxoacid ferredoxin oxidoreductase subunit beta: PSE45_15980.
- 2-Oxoglutarate <=> Succinyl-CoA. 2-Oxoglutarate + CoA + NAD+ <=> Succinyl-CoA + CO2 + NADH + H+ (R08549, EC 1.2.1.105). Catalysed by dihydrolipoyl dehydrogenase: lpdA.
- L-Glutamate <=> 2-Oxoglutarate. 2 L-Glutamate + NADP+ <=> L-Glutamine + 2-Oxoglutarate + NADPH + H+ (R00114, EC 1.4.1.13). Catalysed by glutamate synthase (NADPH) large chain: gltB (PSE45_15045).
- L-Glutamate <=> L-Glutamyl 5-phosphate. ATP + L-Glutamate <=> ADP + L-Glutamyl 5-phosphate (R00239, EC 2.7.2.11). Catalysed by glutamate 5-kinase: proB (PSE45_23385).
- L-Glutamate <=> N-Acetyl-L-glutamate. Acetyl-CoA + L-Glutamate <=> CoA + N-Acetyl-L-glutamate (R00259, EC 2.3.1.1). Catalysed by amino-acid N-acetyltransferase: PSE45_20440.
- N-Acetyl-L-glutamate <=> N-Acetyl-L-glutamate 5-phosphate. ATP + N-Acetyl-L-glutamate <=> ADP + N-Acetyl-L-glutamate 5-phosphate (R02649, EC 2.7.2.8). Catalysed by acetylglutamate kinase: argB (PSE45_25410).
- Uroporphyrinogen I <=> Coproporphyrinogen I. Uroporphyrinogen I <=> Coproporphyrinogen I + 4 CO2 (R04972, EC 4.1.1.37). Catalysed by uroporphyrinogen decarboxylase: hemE.
- Coproporphyrinogen III <=> Coproporphyrin III. Coproporphyrinogen III + 3 Oxygen <=> Coproporphyrin III + 3 Hydrogen peroxide (R04178, EC 1.3.3.15). Catalysed by protoporphyrinogen/coproporphyrinogen III oxidase: hemY.
- Heme <=> Heme O. Heme + H2O + trans,trans-Farnesyl diphosphate <=> Heme O + Diphosphate (R07411, EC 2.5.1.141). Catalysed by heme o synthase: cyoE (PSE45_23800), cyoE (PSE45_24740).
- Heme O <=> Heme A. Heme O + H2O + 2 Acceptor <=> Heme A + 2 Reduced acceptor (R07412, EC 1.17.99.9). Catalysed by heme a synthase: PSE45_23795.
- Heme <=> 5-Oxo-delta-bilirubin. Heme + 5 Reduced acceptor + 4 Oxygen <=> 5-Oxo-delta-bilirubin + Fe2+ + Formaldehyde + 5 Acceptor + 4 H2O (R10468, EC 1.14.99.48). Catalysed by heme oxygenase (staphylobilin-producing): PSE45_26340.
- Heme <=> Biliverdin-IX-delta. Heme + 3 Reduced acceptor + 3 Oxygen <=> Biliverdin-IX-delta + CO + Fe2+ + 3 Acceptor + 3 H2O (R11816, EC 1.14.99.58). Catalysed by heme oxygenase (biliverdin-IX-beta and delta-forming): PSE45_06470.
- 3-Phospho-D-glycerate <=> 3-Phospho-D-glyceroyl phosphate. ATP + 3-Phospho-D-glycerate <=> ADP + 3-Phospho-D-glyceroyl phosphate (R01512, EC 2.7.2.3). Catalysed by phosphoglycerate kinase: PSE45_25030.
- 3-Phospho-D-glycerate <=> 3-Phosphonooxypyruvate. 3-Phospho-D-glycerate + NAD+ <=> 3-Phosphonooxypyruvate + NADH + H+ (R01513, EC 1.1.1.95). Catalysed by D-3-phosphoglycerate dehydrogenase / 2-oxoglutarate reductase: PSE45_11240, serA (PSE45_11985).
- L-Serine <=> Pyruvate. L-Serine <=> Pyruvate + Ammonia (R00220, EC 4.3.1.17, 4.3.1.19). Catalysed by L-serine dehydratase: PSE45_07375, sdaAA (PSE45_07380), PSE45_13685, sdaAA (PSE45_17095), sdaAB (PSE45_17100); threonine dehydratase: ilvA (PSE45_04985).
- L-Serine <=> O-Phospho-L-serine. O-Phospho-L-serine + H2O <=> L-Serine + Orthophosphate (R00582, EC 3.1.3.3). Catalysed by phosphoserine phosphatase: PSE45_18505.
- L-Cystathionine <=> L-Cysteine. L-Cystathionine + H2O <=> L-Cysteine + Ammonia + 2-Oxobutanoate (R01001, EC 4.4.1.1). Catalysed by cystathionine gamma-lyase / homocysteine desulfhydrase: PSE45_22780.
- L-Cystathionine <=> L-Homocysteine. L-Cystathionine + H2O <=> L-Homocysteine + Ammonia + Pyruvate (R01286, EC 4.4.1.13). Catalysed by cysteine-S-conjugate beta-lyase: PSE45_17890; cysteine-S-conjugate beta-lyase: PSE45_11100.
- L-Homocysteine <=> L-Methionine. 5-Methyltetrahydrofolate + L-Homocysteine <=> Tetrahydrofolate + L-Methionine (R00946, EC 2.1.1.13). Catalysed by 5-methyltetrahydrofolate--homocysteine methyltransferase: metH (PSE45_10870); methionine synthase / methylenetetrahydrofolate reductase (NADH): PSE45_10875.
- 2-(2'-Methylthio)ethylmalic acid <=> 3-(2'-Methylthio)ethylmalic acid (R08620, EC 4.2.1.170). Catalysed by 3-isopropylmalate/(R)-2-methylmalate dehydratase large subunit: leuC.
- 2-Oxo-5-methylthiopentanoic acid <=> Homomethionine. 2-Oxo-5-methylthiopentanoic acid + L-Amino acid <=> Homomethionine + 2-Oxo acid (R08622, EC 2.6.1.-). Catalysed by branched-chain amino acid aminotransferase: PSE45_07895.
- L-Homocysteine <=> L-Methionine. 5-Methyltetrahydropteroyltri-L-glutamate + L-Homocysteine <=> Tetrahydropteroyltri-L-glutamate + L-Methionine (R04405, EC 2.1.1.14). Catalysed by 5-methyltetrahydropteroyltriglutamate--homocysteine methyltransferase: metE (PSE45_13715).
- D-Glycerate <=> 2-Phospho-D-glycerate. D-Glycerate + ATP <=> 2-Phospho-D-glycerate + ADP (R08572, EC 2.7.1.165). Catalysed by glycerate 2-kinase: PSE45_02495.
- 2-Phospho-D-glycerate <=> Phosphoenolpyruvate. 2-Phospho-D-glycerate <=> Phosphoenolpyruvate + H2O (R00658, EC 4.2.1.11). Catalysed by enolase 1/2/3: eno (PSE45_25015).
- 2-Phospho-D-glycerate <=> 3-Phospho-D-glycerate (R01518, EC 5.4.2.11, 5.4.2.12). Catalysed by 2,3-bisphosphoglycerate-dependent phosphoglycerate mutase: PSE45_25385; 2,3-bisphosphoglycerate-independent phosphoglycerate mutase: gpmI (PSE45_25020).
- Ammonia <=> Carbamoyl phosphate. ATP + Ammonia + HCO3- <=> ADP + Carbamoyl phosphate + H2O (R00150, EC 2.7.2.2). Catalysed by carbamate kinase: arcC (PSE45_21125).
- Ammonia <=> L-Glutamine. L-Glutamine + H2O <=> L-Glutamate + Ammonia (R00256, EC 3.5.1.2, 6.3.5.5). Catalysed by glutaminase: glsA (PSE45_11105), PSE45_14980; carbamoyl-phosphate synthase large subunit: carB, PSE45_19860; carbamoyl-phosphate synthase small subunit: PSE45_17410, PSE45_25400; phosphoribosylformylglycinamidine synthase subunit PurQ / glutaminase: purQ (PSE45_03455).
- L-Proline <=> (S)-1-Pyrroline-5-carboxylate. L-Proline + NAD+ <=> (S)-1-Pyrroline-5-carboxylate + NADH + H+ (R01248, EC 1.5.1.2). Catalysed by pyrroline-5-carboxylate reductase: PSE45_05190, proC (PSE45_23395).
- L-Proline <=> (S)-1-Pyrroline-5-carboxylate. L-Proline + NADP+ <=> (S)-1-Pyrroline-5-carboxylate + NADPH + H+ (R01251, EC 1.5.1.2). Catalysed by pyrroline-5-carboxylate reductase: PSE45_05190, proC.
- L-Proline <=> (S)-1-Pyrroline-5-carboxylate. L-Proline + Quinone <=> (S)-1-Pyrroline-5-carboxylate + Hydroquinone (R01253, EC 1.5.5.2). Catalysed by proline dehydrogenase: PSE45_04725, PSE45_24055.
- ATP + Glycerol <=> ADP + sn-Glycerol 3-phosphate (R00847, EC 2.7.1.30). Catalysed by glycerol kinase: glpK (PSE45_24075).
- Links D-Glyceraldehyde and D-Glycerate. D-Glyceraldehyde + NAD+ + H2O <=> D-Glycerate + NADH + H+ (R01752, EC 1.2.1.3). Catalysed by aldehyde dehydrogenase (NAD+): PSE45_14960.
- CDP-diacylglycerol <=> Phosphatidylserine. CDP-diacylglycerol + L-Serine <=> CMP + Phosphatidylserine (R01800, EC 2.7.8.8). Catalysed by CDP-diacylglycerol---serine O-phosphatidyltransferase: pssA (PSE45_01255).
- Phosphatidylserine <=> Phosphatidylethanolamine. Phosphatidylserine <=> Phosphatidylethanolamine + CO2 (R02055, EC 4.1.1.65). Catalysed by phosphatidylserine decarboxylase: asd (PSE45_03700).
- Phosphatidate <=> CDP-diacylglycerol. CTP + Phosphatidate <=> Diphosphate + CDP-diacylglycerol (R01799, EC 2.7.7.41). Catalysed by phosphatidate cytidylyltransferase: PSE45_16250.
- Phosphatidate <=> 1-Acyl-sn-glycerol 3-phosphate. Phosphatidate + CoA <=> 1-Acyl-sn-glycerol 3-phosphate + Acyl-CoA (R02241, EC 2.3.1.51). Catalysed by 1-acyl-sn-glycerol-3-phosphate acyltransferase: PSE45_12090.
- 1,2-Diacyl-sn-glycerol <=> Phosphatidate. ATP + 1,2-Diacyl-sn-glycerol <=> ADP + Phosphatidate (R02240, EC 2.7.1.107). Catalysed by diacylglycerol kinase (ATP): PSE45_10135; diacylglycerol kinase (ATP): PSE45_03775.
- ADP <=> ATP. ATP + NDP <=> ADP + Nucleoside triphosphate (R00331, EC 2.7.4.6). Catalysed by nucleoside-diphosphate kinase: ndk (PSE45_12230).

Name of this pathway: Biosynthesis of secondary metabolites - Brevibacillus parabrevis
KEGG pathway bpab01110
